1160721.0 (lanl/friendlyNets): genome-scale metabolic model of Ruminococcus bicirculans (ex Wegman et al. 2014)
File 1160721.0.xml in the GitHub repository lanl/friendlyNets.

The model has 911 reactions, 898 metabolites and 521 genes. Metabolites by compartment: cytosol 817, extracellular space 81.
The model file names no subsystems; reactions are grouped by the subsystem or pathway that their identifiers have in BiGG, VMH, KEGG or MetaCyc, so a group may be only a fragment of its pathway.

Subsystems (reactions, genes):
- Reactions with no subsystem: 247, 172
- Transport: 90, 61
- Exchange and demand reactions: 84, 0
- Purine metabolism: 49, 37
- Pyrimidine metabolism: 41, 29
- Fatty acid biosynthesis: 24, 11
- Arginine and proline metabolism: 20, 19
- Phenylalanine, tyrosine and tryptophan biosynthesis: 18, 15
- Porphyrin and chlorophyll metabolism: 18, 8
- Glycine, serine and threonine metabolism: 16, 16
- Alanine, aspartate and glutamate metabolism: 15, 21
- Cysteine and methionine metabolism: 14, 15
- Nicotinate and nicotinamide metabolism: 13, 9
- Terpenoid backbone biosynthesis: 13, 5
- Glycolysis / Gluconeogenesis: 12, 15
- Galactose metabolism: 12, 13
- Ubiquinone and other terpenoid-quinone biosynthesis: 12, 3
- Pantothenate and CoA biosynthesis: 11, 7
- Histidine metabolism: 11, 12
- Valine, leucine and isoleucine biosynthesis: 10, 9
- Lysine biosynthesis: 10, 7
- One carbon pool by folate: 9, 6
- Amino sugar and nucleotide sugar metabolism: 9, 7
- biotin biosynthesis I: 9, 4
- Thiamine metabolism: 8, 7
- Peptidoglycan biosynthesis: 7, 5
- Starch and sucrose metabolism: 7, 9
- Citrate cycle (TCA cycle): 6, 5
- Pentose and glucuronate interconversions: 6, 5
- Propanoate metabolism: 6, 8
- Pyruvate metabolism: 6, 6
- Glycerolipid metabolism: 5, 7
- Fructose and mannose metabolism: 5, 3
- Glycerophospholipid metabolism: 5, 2
- Pentose phosphate pathway: 5, 6
- Biotin metabolism: 5, 1
- Vitamin B6 metabolism: 5, 3
- Methane metabolism: 3, 5
- Phenylalanine metabolism: 3, 6
- Carbon fixation in photosynthetic organisms: 3, 3
- Valine, leucine and isoleucine degradation: 3, 1
- Folate biosynthesis: 3, 2
- D-Glutamine and D-glutamate metabolism: 3, 3
- ubiquinol-8 biosynthesis (eukaryotic): 3, 0
- glycine biosynthesis II: 3, 0
- Lysine degradation: 2, 1
- Riboflavin metabolism: 2, 1
- Glyoxylate and dicarboxylate metabolism: 2, 4
- Nitrogen metabolism: 2, 1
- adenosylcobalamin biosynthesis II (aerobic): 2, 1
- D-Alanine metabolism: 2, 2
- long-chain fatty acid activation: 2, 1
- superpathway of chorismate metabolism: 2, 0
- (aminomethyl)phosphonate degradation: 1, 1
- Taurine and hypotaurine metabolism: 1, 1
- L-lysine biosynthesis I: 1, 1
- rubber biosynthesis: 1, 1
- glycerol degradation V: 1, 1
- Glutathione metabolism: 1, 2
- ATP biosynthesis: 1, 14
- Butanoate metabolism: 1, 1
- superpathway of methylglyoxal degradation: 1, 1
- Sulfur metabolism: 1, 2
- Benzoate degradation: 1, 1
- beta-Alanine metabolism: 1, 1
- Lipopolysaccharide biosynthesis: 1, 2
- 9-decynoate biosynthesis: 1, 2
- sedoheptulose bisphosphate bypass: 1, 3
- thiamine diphosphate biosynthesis I (E. coli): 1, 1
- thiazole biosynthesis II (aerobic bacteria): 1, 1
- S-methyl-5'-thioadenosine degradation III: 1, 1
- methylerythritol phosphate pathway I: 1, 1
- glycogen degradation I: 1, 2
- Tryptophan metabolism: 1, 0
- L-lysine degradation VII: 1, 0
- poly(ribitol phosphate) wall teichoic acid biosynthesis I (B. subtilis): 1, 0
- enterobacterial common antigen biosynthesis: 1, 0
- trehalose biosynthesis I: 1, 0
- pyridoxal 5'-phosphate biosynthesis II: 1, 0
- L-histidine degradation V: 1, 0
- mixed acid fermentation: 1, 0

Biomass reaction biomass: 0.00719528 Siroheme + 0.00719528 Calomide + 0.00719528 Mn2+ + 0.0251172 Phosphatidylglycerol dioctadecanoyl + 0.00309563 Stearoyllipoteichoic acid (n=24), linked, unsubstituted + 0.00309563 Stearoyllipoteichoic acid (n=24), linked, glucose substituted + 0.00719528 Heme + 0.0251172 Stearoylcardiolipin (B. subtilis) + 0.00309563 Stearoyllipoteichoic acid (n=24), linked, N-acetyl-D-glucosamine + 0.00309563 tcam + 0.00719528 Ca2+ + 0.00719528 GSH + 0.00719528 Zn2+ + 0.00719528 Menaquinone 8 + 0.00309563 Stearoyllipoteichoic acid (n=24), linked, D-alanine substituted + 0.00719528 Cl- + 0.00719528 2-Demethylmenaquinone 8 + 0.0116907 dGTP + 0.00719528 S-Adenosyl-L-methionine + 0.409331 Glycine + 0.176189 L-Phenylalanine + RNA transcription + Protein biosynthesis + 0.161028 L-Proline + 0.00719528 Tetrahydrofolate + 0.00719528 FAD + 0.0544956 L-Tryptophan + 0.0151845 TTP + 0.0424026 GTP + 0.00309563 glycerol teichoic acid (n=45), linked, unsubstituted + 0.11104 L-Tyrosine + 0.186842 L-Threonine + 0.267561 L-Alanine + 0.00719528 Sulfate + 0.0261242 CTP + 0.261005 L-Glutamine + 0.0251172 phosphatidylethanolamine dioctadecanoyl + 41.2914 ATP + 0.00719528 NADP + 0.056954 L-Cysteine + 0.00719528 Fe2+ + 0.00719528 BIOT + 0.193398 L-Arginine + 0.00719528 Putrescine + 0.34746 L-Leucine + 0.00719528 UDP-N-acetylglucosamine + 0.00719528 CoA + 0.00719528 ACP + 0.00719528 Spermidine + 0.148326 L-Aspartate + 0.00719528 TPP + 0.00309563 glycerol teichoic acid (n=45), linked, D-ala substituted + 0.00719528 Mg + 0.00309563 Bactoprenyl diphosphate + 0.00719528 NAD + DNA replication + 0.261005 L-Glutamate + 0.00309563 Peptidoglycan polymer (n subunits) + 0.0151845 dATP + 0.00719528 FMN + 0.00719528 K+ + 0.216753 L-Serine + 0.307716 L-Valine + 0.148326 L-Asparagine + 41.257 H+ + 0.0819482 L-Histidine + 0.113498 L-Methionine + 0.0116907 dCTP + 0.00719528 Riboflavin + 0.270429 L-Isoleucine + 0.0282247 UTP + 0.00719528 5-Methyltetrahydrofolate + 0.00719528 fe3 + 0.323695 L-Lysine + 0.00719528 10-Formyltetrahydrofolate + 0.00309563 glycerol teichoic acid (n=45), linked, glucose substituted + 0.00719528 Ubiquinone-8 + 0.00719528 Co2+ + 0.00719528 Cu2+ + 0.00719528 Pyridoxal phosphate => 0.00719528 Cobinamide + 0.00719528 Dimethylbenzimidazole + Biomass + 41.2498 Phosphate + 0.00719528 apo-ACP + 41.257 ADP + 0.0123825 Peptidoglycan polymer (n-1 subunits) + 45.354 H2O + 0.184897 PPi